One subsystem of Achromobacter xylosoxidans GCA_001299015.1 (cristalzucsd/Achromobacter_xylosoxidans), a genome-scale metabolic model of Achromobacter xylosoxidans: 4 reactions and 4 genes.
The model file names no subsystems; reactions are grouped by the subsystem or pathway that their identifiers have in BiGG, VMH, KEGG or MetaCyc, so a group may be only a fragment of its pathway.

1. 4 Hydroxyphenylpyruvateoxygen oxidoreductase, EC 1.13.11.27
   3-(4-Hydroxyphenyl)pyruvate + O2 -> CO2 + Homogentisate  (cytoplasm)
   Genes: G_CUJ58089__46__1

2. Homogentisateoxygen 1 2 oxidoreductase decyclizing, EC 1.13.11.5
   O2 + Homogentisate -> H+ + 4 Maleylacetoacetate  (cytoplasm)
   Genes: G_CUJ19984__46__1 or G_CUJ19984__46__1

3. Maleylacetoacetate isomerase, EC 5.2.1.2
   4 Maleylacetoacetate -> 4 Fumarylacetoacetate  (cytoplasm)
   Genes: G_CUI68058__46__1

4. Fumarylacetoacetase, EC 3.7.1.2
   H2O + 4 Fumarylacetoacetate -> H+ + Acetoacetate + Fumarate  (cytoplasm)
   Genes: G_CUJ20016__46__1

Subsystem: Tyrosine metabolism